Thiamine metabolism in Limosilactobacillus reuteri I5007
Subsystem of Lactobacillus reuteri I5007 (Tjmoutinho/Lactobacillus), a genome-scale metabolic model of Limosilactobacillus reuteri I5007. It holds 7 reactions and 7 genes.
The model file names no subsystems; reactions are grouped by the subsystem or pathway that their identifiers have in BiGG, VMH, KEGG or MetaCyc, so a group may be only a fragment of its pathway.

1. ATP:4-amino-5-hydroxymethyl-2-methylpyrimidine 5-phosphotransferase (rxn02484_c), EC 2.7.1.49
   ATP + Toxopyrimidine <=> ADP + H+ + 4-Amino-5-phosphomethyl-2-methylpyrimidine  (cytosol)
   Genes: 1340495_._3_._peg_._693 or 1340495_._3_._peg_._938

2. ATP:4-amino-2-methyl-5-phosphomethylpyrimidine phosphotransferase (rxn03108_c), EC 2.7.4.7
   ATP + H+ + 4-Amino-5-phosphomethyl-2-methylpyrimidine <=> ADP + 4-Amino-2-methyl-5-diphosphomethylpyrimidine  (cytosol)
   Genes: 1340495_._3_._peg_._693 or 1340495_._3_._peg_._938

3. 2-methyl-4-amino-5-hydroxymethylpyrimidine-diphosphate:4-methyl-5-(2-phosphoethyl)-thiazole 2-methyl-4-aminopyridine-5-methenyltransferase (rxn02305_c), EC 2.5.1.3
   4-Methyl-5--2-phosphoethyl-thiazole + 4-Amino-2-methyl-5-diphosphomethylpyrimidine <=> PPi + Thiamine phosphate  (cytosol)
   Genes: 1340495_._3_._peg_._937

4. ATP:thiamin-phosphate phosphotransferase (rxn00438_c), EC 2.7.4.16
   ATP + H+ + Thiamine phosphate <=> ADP + TPP  (cytosol)
   Genes: 1340495_._3_._peg_._1057

5. ATP:thiamine diphosphotransferase (rxn00440_c), EC 2.7.6.2
   ATP + Thiamin <=> AMP + TPP + H+  (cytosol)
   Genes: 1340495_._3_._peg_._805

6. 1-Deoxy-D-xylulose-5-phosphate pyruvate-lyase (carboxylating) (rxn03909_c), EC 2.2.1.7
   Pyruvate + H+ + Glyceraldehyde3-phosphate => CO2 + 1-deoxy-D-xylulose5-phosphate  (cytosol)
   Genes: 1340495_._3_._peg_._1008

7. ATP:4-methyl-5-(2-hydroxyethyl)-thiazole 2-phosphotransferase (rxn03075_c), EC 2.7.1.50
   ATP + 4-Methyl-5--2-hydroxyethyl-thiazole <=> ADP + H+ + 4-Methyl-5--2-phosphoethyl-thiazole  (cytosol)
   Genes: 1340495_._3_._peg_._939

Genes: 1340495_._3_._peg_._937, 1340495_._3_._peg_._693, 1340495_._3_._peg_._938, 1340495_._3_._peg_._805, 1340495_._3_._peg_._1008, 1340495_._3_._peg_._939, 1340495_._3_._peg_._1057